Arginine and Proline Metabolism in Saccharomyces cerevisiae S288C
Subsystem of iMM904 (areias03/tmCOM), a genome-scale metabolic model of Saccharomyces cerevisiae S288C. It holds 33 reactions and 25 genes.

1. L glutamate 5 semialdehyde dehydratase reversible mitochondrial
   L Glutamate 5 semialdehyde <=> 1 Pyrroline 5 carboxylate + H + H2O  (mitochondria)

2. proline oxidase NAD mitochondrial, EC 1.5.1.2, 1.5.99.8
   L Proline + NAD+ => Nicotinamide adenine dinucleotide reduced + 1 Pyrroline 5 carboxylate + 2 H  (mitochondria)
   Genes: PUT1 [YLR142W]

3. L hydroxyproline reductase NADP, EC 1.5.1.2
   L 1 Pyrroline 3 hydroxy 5 carboxylate + 2 H + Nicotinamide adenine dinucleotide phosphate reduced => NADP+ + trans 4 Hydroxy L proline  (cytosol)
   Genes: PRO3 [YER023W]

4. L hydroxyproline reductase NAD, EC 1.5.1.2
   L 1 Pyrroline 3 hydroxy 5 carboxylate + 2 H + Nicotinamide adenine dinucleotide reduced => trans 4 Hydroxy L proline + NAD+  (cytosol)
   Genes: PRO3 [YER023W]

5. L erythro 4 Hydroxyglutamate2 oxoglutarate aminotransferase peroxisomal, EC 2.6.1.1
   2 Oxoglutarate + L erythro 4 Hydroxyglutamate => L Glutamate + 4 Hydroxy 2 oxoglutarate  (peroxisome)
   Genes: AAT2 [YLR027C]

6. carbamoyl phosphate synthase glutamine hydrolysing, EC 6.3.5.5
   L Glutamine + 2 ATP + H2O + Bicarbonate => L Glutamate + 2 H + Phosphate + 2 ADP + Carbamoyl phosphate  (cytosol)
   Genes: URA2 [YJL130C] or (CPA2 [YJR109C] and CPA1 [YOR303W])

7. ornithine carbamoyltransferase irreversible, EC 2.1.3.3
   Ornithine + Carbamoyl phosphate => H + L Citrulline + Phosphate  (cytosol)
   Genes: ARG3 [YJL088W]

8. argininosuccinate synthase reversible, EC 6.3.4.5
   L Citrulline + ATP + L Aspartate <=> AMP + Diphosphate + N omega L Arginino succinate + H  (cytosol)
   Genes: ARG1 [YOL058W]

9. argininosuccinate lyase, EC 4.3.2.1
   N omega L Arginino succinate <=> Fumarate + L Arginine  (cytosol)
   Genes: ARG4 [YHR018C]

10. arginase, EC 3.5.3.1
   L Arginine + H2O => Ornithine + Urea  (cytosol)
   Genes: CAR1 [YPL111W]

11. Ornithine Decarboxylase, EC 4.1.1.17
   Ornithine + H => CO2 + Putrescine  (cytosol)
   Genes: SPE1 [YKL184W]

12. spermidine synthase, EC 2.5.1.16
   S Adenosylmethioninamine + Putrescine => H + 5 Methylthioadenosine + Spermidine  (cytosol)
   Genes: SPE3 [YPR069C]

13. deoxyhypusine synthase cytosolicmitochondrial, EC 1.5.99.6
   Ubiquinone 6 [mitochondria] + H2O [cytosol] + Spermidine [cytosol] => 4 Aminobutanal [cytosol] + Ubiquinol 6 [mitochondria] + 1 3 Diaminopropane [cytosol]
   Genes: DYS1 [YHR068W]

14. spermine synthase, EC 2.5.1.22
   S Adenosylmethioninamine + Spermidine => H + Spermine + 5 Methylthioadenosine  (cytosol)
   Genes: SPE4 [YLR146C]

15. ornithine transaminase, EC 2.6.1.13
   Ornithine + 2 Oxoglutarate => L Glutamate + L Glutamate 5 semialdehyde  (cytosol)
   Genes: CAR2 [YLR438W]

16. L glutamate 5 semialdehyde dehydratase reversible
   L Glutamate 5 semialdehyde <=> H + 1 Pyrroline 5 carboxylate + H2O  (cytosol)

17. pyrroline 5 carboxylate reductase, EC 1.5.1.2
   2 H + Nicotinamide adenine dinucleotide phosphate reduced + 1 Pyrroline 5 carboxylate => NADP+ + L Proline  (cytosol)
   Genes: PRO3 [YER023W]

18. glutamate 5 kinase, EC 2.7.2.11
   L Glutamate + ATP => L Glutamate 5 phosphate + ADP  (cytosol)
   Genes: PRO1 [YDR300C]

19. glutamate 5 semialdehyde dehydrogenase, EC 1.2.1.41
   L Glutamate 5 phosphate + H + Nicotinamide adenine dinucleotide phosphate reduced => NADP+ + L Glutamate 5 semialdehyde + Phosphate  (cytosol)
   Genes: PRO2 [YOR323C]

20. glutamate 5 semialdehyde dehydrogenase, EC 1.2.1.41
   L Glutamate 5 phosphate + H + Nicotinamide adenine dinucleotide reduced => L Glutamate 5 semialdehyde + NAD+ + Phosphate  (cytosol)
   Genes: PRO2 [YOR323C]

21. amidase, EC 3.5.1.4
   H2O + 4 Guanidinobutanamide => Ammonium + 4 Guanidinobutanoate  (cytosol)
   Genes: AMD2 [YDR242W] or HER2 [YMR293C]

22. L erythro 4 Hydroxyglutamate2 oxoglutarate aminotransferase, EC 2.6.1.1
   L erythro 4 Hydroxyglutamate + 2 Oxoglutarate => L Glutamate + 4 Hydroxy 2 oxoglutarate  (cytosol)
   Genes: AAT2 [YLR027C]

23. L hydroxyproline dehydrogenase NADP mitochondrial, EC 1.5.1.12
   trans 4 Hydroxy L proline + NADP+ => L 1 Pyrroline 3 hydroxy 5 carboxylate + Nicotinamide adenine dinucleotide phosphate reduced + 2 H  (mitochondria)
   Genes: PUT2 [YHR037W]

24. L 1 pyrroline 3 hydroxy 5 carboxylate dehydrogenase, EC 1.5.1.12
   L 1 Pyrroline 3 hydroxy 5 carboxylate + NAD+ + 2 H2O => Nicotinamide adenine dinucleotide reduced + L erythro 4 Hydroxyglutamate + H  (mitochondria)
   Genes: PUT2 [YHR037W]

25. L erythro 4 Hydroxyglutamate2 oxoglutarate aminotransferase mitochondrial, EC 2.6.1.1
   L erythro 4 Hydroxyglutamate + 2 Oxoglutarate => 4 Hydroxy 2 oxoglutarate + L Glutamate  (mitochondria)
   Genes: AAT1 [YKL106W]

26. ornithine transacetylase irreversible mitochondrial, EC 2.3.1.35
   L Glutamate + N2 Acetyl L ornithine => N Acetyl L glutamate + Ornithine  (mitochondria)
   Genes: ARG7 [YMR062C]

27. acetylglutamate kinase mitochondrial, EC 2.7.2.8
   ATP + N Acetyl L glutamate => N Acetyl L glutamyl 5 phosphate + ADP  (mitochondria)
   Genes: ARG56 [YER069W]

28. N acetyl g glutamyl phosphate reductase irreversible mitochondrial, EC 1.2.1.38
   N Acetyl L glutamyl 5 phosphate + Nicotinamide adenine dinucleotide phosphate reduced + H => N Acetyl L glutamate 5 semialdehyde + NADP+ + Phosphate  (mitochondria)
   Genes: ARG56 [YER069W]

29. acteylornithine transaminase irreversible mitochondrial, EC 2.6.1.11
   N Acetyl L glutamate 5 semialdehyde + L Glutamate => N2 Acetyl L ornithine + 2 Oxoglutarate  (mitochondria)
   Genes: ARG8 [YOL140W]

30. N acteylglutamate synthase mitochondrial, EC 2.3.1.1
   L Glutamate + Acetyl CoA => CoA + N Acetyl L glutamate + H  (mitochondria)
   Genes: ARG2 [YJL071W] or ARG7 [YMR062C]

31. L 4 hydroxyglutamate semialdehyde dehydrogenase mitochondrial, EC 1.5.1.12
   L 4 Hydroxyglutamate semialdehyde + NAD+ + H2O <=> Nicotinamide adenine dinucleotide reduced + L erythro 4 Hydroxyglutamate + 2 H  (mitochondria)
   Genes: PUT2 [YHR037W]

32. L 1 Pyrroline 3 hydroxy 5 carboxylate spontaneous conversion to L 4 Hydroxyglutamate semialdehyde mitochondrial
   L 1 Pyrroline 3 hydroxy 5 carboxylate + H + H2O <=> L 4 Hydroxyglutamate semialdehyde  (mitochondria)

33. L hydroxyproline dehydrogenase NAD mitochondrial, EC 1.5.1.12
   trans 4 Hydroxy L proline + NAD+ => Nicotinamide adenine dinucleotide reduced + L 1 Pyrroline 3 hydroxy 5 carboxylate + 2 H  (mitochondria)
   Genes: PUT2 [YHR037W]